SRR9205994.asm1 (Gibbons-Lab/2021_microbiome_course_data): Vitamin B6 metabolism
Organism: an organism or community that the file does not name
3 reactions and 2 genes.
The model file names no subsystems; reactions are grouped by the subsystem or pathway that their identifiers have in BiGG, VMH, KEGG or MetaCyc, so a group may be only a fragment of its pathway.

1. Pyridoxamine-pyruvic transaminase (PDYXPT_c)
   Pyridoxamine + Pyruvate ⇌ L-Alanine + Pyridoxal  (cytosol)

2. Pyridoxine:NADP+ 4-oxidoreductase (PYDXOR), EC 1.1.1.65
   H+ + Nicotinamide adenine dinucleotide phosphate - reduced + Pyridoxal → Nicotinamide adenine dinucleotide phosphate + Pyridoxine  (cytosol)
   Genes: k141_26_19

3. Pyridoxine oxidase (PYDXNO), EC 1.1.3.12, 1.4.3.5
   O2 + Pyridoxine → Hydrogen peroxide + Pyridoxal  (cytosol)
   Genes: k141_48_23